A KEGG organism pathway
Organism: Lachnoanaerobaculum gingivalis (Prokaryotes > Bacteria > Clostridia > Lachnoanaerobaculum)
Projected from a reference pathway through KEGG orthologs, so not all of it need apply to this organism.

Reaction sequence 1:
1) alpha-D-Glucose => alpha-D-Glucose 6-phosphate. ATP + alpha-D-Glucose <=> ADP + alpha-D-Glucose 6-phosphate (R01786, EC 2.7.1.2). Catalysed by glucokinase: QJR73_14385.
2) alpha-D-Glucose 6-phosphate <=> D-Fructose 6-phosphate (R13199, EC 5.3.1.9). Catalysed by glucose-6-phosphate isomerase: QJR73_14365.
3) D-Fructose 6-phosphate => D-Fructose 1,6-bisphosphate. ATP + D-Fructose 6-phosphate <=> ADP + D-Fructose 1,6-bisphosphate (R00756, EC 2.7.1.11). Catalysed by 6-phosphofructokinase 1: pfkA (QJR73_12870); ATP-dependent phosphofructokinase / diphosphate-dependent phosphofructokinase: QJR73_08085, QJR73_13980.
4) D-Fructose 1,6-bisphosphate <=> Glycerone phosphate + D-Glyceraldehyde 3-phosphate (R01068, EC 4.1.2.13). Catalysed by fructose-bisphosphate aldolase, class II: fba (QJR73_05230), QJR73_11205, QJR73_11695.
5) Glycerone phosphate <=> D-Glyceraldehyde 3-phosphate. D-Glyceraldehyde 3-phosphate <=> Glycerone phosphate (R01015, EC 5.3.1.1). Catalysed by triosephosphate isomerase (TIM): tpiA (QJR73_13205).
6) D-Glyceraldehyde 3-phosphate <=> 3-Phospho-D-glyceroyl phosphate. D-Glyceraldehyde 3-phosphate + Orthophosphate + NAD+ <=> 3-Phospho-D-glyceroyl phosphate + NADH + H+ (R01061, EC 1.2.1.12). Catalysed by glyceraldehyde 3-phosphate dehydrogenase (phosphorylating): gap (QJR73_13215).
7) 3-Phospho-D-glyceroyl phosphate <=> 3-Phospho-D-glycerate. ATP + 3-Phospho-D-glycerate <=> ADP + 3-Phospho-D-glyceroyl phosphate (R01512, EC 2.7.2.3). Catalysed by phosphoglycerate kinase: QJR73_13210.
8) 3-Phospho-D-glycerate <=> 2-Phospho-D-glycerate. 2-Phospho-D-glycerate <=> 3-Phospho-D-glycerate (R01518, EC 5.4.2.12). Catalysed by 2,3-bisphosphoglycerate-independent phosphoglycerate mutase: gpmI (QJR73_09985); 2,3-bisphosphoglycerate-independent phosphoglycerate mutase: QJR73_09390.
9) 2-Phospho-D-glycerate <=> Phosphoenolpyruvate. 2-Phospho-D-glycerate <=> Phosphoenolpyruvate + H2O (R00658, EC 4.2.1.11). Catalysed by enolase 1/2/3: eno (QJR73_03620).
10) Phosphoenolpyruvate => Pyruvate. ATP + Pyruvate <=> ADP + Phosphoenolpyruvate (R00200, EC 2.7.1.40). Catalysed by pyruvate kinase: pyk (QJR73_12240).

Reaction sequence 2:
1) D-Fructose 6-phosphate + D-Glyceraldehyde 3-phosphate <=> D-Erythrose 4-phosphate + D-Xylulose 5-phosphate (R01067, EC 2.2.1.1). Catalysed by transketolase: tkt (QJR73_07545).
2) D-Erythrose 4-phosphate + D-Fructose 6-phosphate <=> Sedoheptulose 7-phosphate + D-Glyceraldehyde 3-phosphate. Sedoheptulose 7-phosphate + D-Glyceraldehyde 3-phosphate <=> D-Erythrose 4-phosphate + D-Fructose 6-phosphate (R08575, EC 2.2.1.2). Catalysed by transaldolase: fsa (QJR73_07555).
3) Sedoheptulose 7-phosphate + D-Glyceraldehyde 3-phosphate <=> D-Ribose 5-phosphate + D-Xylulose 5-phosphate (R01641, EC 2.2.1.1). Catalysed by transketolase: tkt.
4) D-Xylulose 5-phosphate <=> D-Ribulose 5-phosphate. D-Ribulose 5-phosphate <=> D-Xylulose 5-phosphate (R01529, EC 5.1.3.1). Catalysed by ribulose-phosphate 3-epimerase: rpe (QJR73_03530).
5) D-Ribulose 5-phosphate <=> D-Ribose 5-phosphate. D-Ribose 5-phosphate <=> D-Ribulose 5-phosphate (R01056, EC 5.3.1.6). Catalysed by ribose 5-phosphate isomerase B: rpiB (QJR73_01130), QJR73_11660.

Reaction sequence 3:
1) Oxaloacetate + Acetyl-CoA <=> Citrate. Citrate + CoA <=> Acetyl-CoA + H2O + Oxaloacetate (R00351, EC 2.3.3.1). Catalysed by citrate synthase: QJR73_04195, QJR73_06680.
2) Citrate => Isocitrate. Citrate <=> cis-Aconitate + H2O (R01325, EC 4.2.1.3). Catalysed by aconitate hydratase: QJR73_05525. Then: Isocitrate <=> cis-Aconitate + H2O (R01900, EC 4.2.1.3). Catalysed by aconitate hydratase: QJR73_05525. Alternatively: Citrate <=> Isocitrate (R01324, EC 4.2.1.3). Catalysed by aconitate hydratase: QJR73_05525.
3) Isocitrate => 2-Oxoglutarate. Isocitrate + NADP+ <=> Oxalosuccinate + NADPH + H+ (R01899, EC 1.1.1.42). Catalysed by isocitrate dehydrogenase: QJR73_08235. Then: Oxalosuccinate <=> 2-Oxoglutarate + CO2 (R00268, EC 1.1.1.42). Catalysed by isocitrate dehydrogenase: QJR73_08235. Alternatively: Isocitrate + NADP+ <=> 2-Oxoglutarate + CO2 + NADPH + H+ (R00267, EC 1.1.1.42). Catalysed by isocitrate dehydrogenase: QJR73_08235.

Reaction sequence 4:
1) L-Serine => O-Acetyl-L-serine. L-Serine + Acetyl-CoA <=> O-Acetyl-L-serine + CoA (R00586, EC 2.3.1.30). Catalysed by serine O-acetyltransferase: cysE (QJR73_01210).
2) O-Acetyl-L-serine + Hydrogen sulfide => L-Cysteine. O-Acetyl-L-serine + Hydrogen sulfide <=> L-Cysteine + Acetate (R00897, EC 2.5.1.47). Catalysed by cysteine synthase: cysK (QJR73_07785).

Reaction sequence 5:
1) Acetyl-CoA <=> Acetyl phosphate. Acetyl-CoA + Orthophosphate <=> CoA + Acetyl phosphate (R00230, EC 2.3.1.8). Catalysed by phosphate acetyltransferase: pta (QJR73_01835).
2) Acetyl phosphate <=> Acetate. ATP + Acetate <=> ADP + Acetyl phosphate (R00315, EC 2.7.2.1). Catalysed by acetate kinase: QJR73_01840.

Reaction sequence 6 (genes listed for only part of it):
1) D-Gluconic acid => 2-Dehydro-3-deoxy-D-gluconate. Reaction R01538. No gene is listed for this step.
2) 2-Dehydro-3-deoxy-D-gluconate => 2-Dehydro-3-deoxy-6-phospho-D-gluconate. ATP + 2-Dehydro-3-deoxy-D-gluconate <=> ADP + 2-Dehydro-3-deoxy-6-phospho-D-gluconate (R01541, EC 2.7.1.45). Catalysed by 2-dehydro-3-deoxygluconokinase: QJR73_07645, QJR73_09910.
3) 2-Dehydro-3-deoxy-6-phospho-D-gluconate <=> D-Glyceraldehyde 3-phosphate + Pyruvate (R05605, EC 4.1.2.14). Catalysed by 2-dehydro-3-deoxyphosphogluconate aldolase / (4S)-4-hydroxy-2-oxoglutarate aldolase: QJR73_09915.
4) D-Glyceraldehyde 3-phosphate <=> 3-Phospho-D-glyceroyl phosphate. Reaction R01061 (gap), as in step 6 of reaction sequence 1.
5) 3-Phospho-D-glyceroyl phosphate <=> 3-Phospho-D-glycerate. Reaction R01512 (QJR73_13210), as in step 7 of reaction sequence 1.

Reaction sequence 7 (genes listed for only part of it):
1) 3-Phospho-D-glycerate => 3-Phosphonooxypyruvate. 3-Phospho-D-glycerate + NAD+ <=> 3-Phosphonooxypyruvate + NADH + H+ (R01513, EC 1.1.1.95). Catalysed by D-3-phosphoglycerate dehydrogenase / 2-oxoglutarate reductase: QJR73_14205.
2) 3-Phosphonooxypyruvate => O-Phospho-L-serine. O-Phospho-L-serine + 2-Oxoglutarate <=> 3-Phosphonooxypyruvate + L-Glutamate (R04173, EC 2.6.1.52). Catalysed by phosphoserine aminotransferase: serC (QJR73_14200).
3) O-Phospho-L-serine => L-Serine. Reaction R00582. No gene is listed for this step.

Further reactions:
  Acetyl-CoA => Malonyl-CoA. ATP + Acetyl-CoA + HCO3- <=> ADP + Orthophosphate + Malonyl-CoA (R00742, EC 6.4.1.2). Catalysed by acetyl-CoA carboxylase, biotin carboxylase subunit: QJR73_11300; acetyl-CoA carboxylase biotin carboxyl carrier protein: accB (QJR73_11310).
  Fumarate <=> (S)-Malate. (S)-Malate <=> Fumarate + H2O (R01082, EC 4.2.1.2). Catalysed by fumarate hydratase, class II: fumC (QJR73_12155).
  Crotonoyl-CoA <=> (S)-3-Hydroxybutanoyl-CoA. (S)-3-Hydroxybutanoyl-CoA <=> Crotonoyl-CoA + H2O (R03026, EC 4.2.1.150). Catalysed by short-chain-enoyl-CoA hydratase: QJR73_11480.
  Acetoacetyl-CoA <=> Acetyl-CoA. 2 Acetyl-CoA <=> CoA + Acetoacetyl-CoA (R00238, EC 2.3.1.9). Catalysed by acetyl-CoA C-acetyltransferase: QJR73_11485.
  Acetyl-CoA <=> Pyruvate. 2 Reduced ferredoxin + Acetyl-CoA + CO2 + 2 H+ <=> 2 Oxidized ferredoxin + Pyruvate + CoA (R01196, EC 1.2.7.1). Catalysed by pyruvate-ferredoxin/flavodoxin oxidoreductase: nifJ (QJR73_05325).
  Pyruvate => Phosphoenolpyruvate. ATP + Pyruvate + H2O <=> AMP + Phosphoenolpyruvate + Orthophosphate (R00199, EC 2.7.9.2). Catalysed by pyruvate, water dikinase: QJR73_00270.
  D-Erythrose 4-phosphate + Glycerone phosphate => Sedoheptulose 1,7-bisphosphate. Sedoheptulose 1,7-bisphosphate <=> Glycerone phosphate + D-Erythrose 4-phosphate (R01829, EC 4.1.2.13). Catalysed by fructose-bisphosphate aldolase, class II: fba, QJR73_11205, QJR73_11695.
  Acetyl-CoA <=> Pyruvate. Pyruvate + CoA + Oxidized flavodoxin <=> Acetyl-CoA + CO2 + Reduced flavodoxin (R10866, EC 1.2.8.1). Catalysed by pyruvate-ferredoxin/flavodoxin oxidoreductase: nifJ.
  Pyruvate => Phosphoenolpyruvate. ATP + Pyruvate + Orthophosphate <=> AMP + Phosphoenolpyruvate + Diphosphate (R00206, EC 2.7.9.1). Catalysed by pyruvate, orthophosphate dikinase: ppdK (QJR73_09335).
  Glycine => L-Serine. 5,10-Methylenetetrahydrofolate + Glycine + H2O <=> Tetrahydrofolate + L-Serine (R00945, EC 2.1.2.1). Catalysed by glycine hydroxymethyltransferase: glyA (QJR73_09090).
  D-Glucono-1,5-lactone 6-phosphate => 6-Phospho-D-gluconate. D-Glucono-1,5-lactone 6-phosphate + H2O <=> 6-Phospho-D-gluconate (R02035, EC 3.1.1.31). Catalysed by 6-phosphogluconolactonase: QJR73_02110.
  (S)-Malate <=> Pyruvate. (S)-Malate + NAD+ <=> Pyruvate + CO2 + NADH + H+ (R00214, EC 1.1.1.38). Catalysed by malate dehydrogenase (oxaloacetate-decarboxylating): QJR73_02640.
  CO2 <=> CO. CO + H2O + 2 Oxidized ferredoxin <=> CO2 + 2 Reduced ferredoxin + 2 H+ (R07157, EC 1.2.7.4). Catalysed by anaerobic carbon-monoxide dehydrogenase catalytic subunit: cooS (QJR73_11450).
  Formate + Tetrahydrofolate => 10-Formyltetrahydrofolate. Tetrahydrofolate + Formate + ATP <=> ADP + Orthophosphate + 10-Formyltetrahydrofolate (R00943, EC 6.3.4.3). Catalysed by formate--tetrahydrofolate ligase: QJR73_03470.
  10-Formyltetrahydrofolate => 5,10-Methenyltetrahydrofolate. 5,10-Methenyltetrahydrofolate + H2O <=> 10-Formyltetrahydrofolate + H+ (R01655, EC 3.5.4.9). Catalysed by methylenetetrahydrofolate dehydrogenase (NADP+) / methenyltetrahydrofolate cyclohydrolase: QJR73_05505; methenyltetrahydrofolate cyclohydrolase: QJR73_05500.
  5,10-Methenyltetrahydrofolate => 5,10-Methylenetetrahydrofolate. 5,10-Methylenetetrahydrofolate + NADP+ <=> 5,10-Methenyltetrahydrofolate + NADPH (R01220, EC 1.5.1.5). Catalysed by methylenetetrahydrofolate dehydrogenase (NADP+) / methenyltetrahydrofolate cyclohydrolase: QJR73_05505.
  Propanoyl-CoA => Propenoyl-CoA. Electron-transferring flavoprotein + Propanoyl-CoA <=> Reduced electron-transferring flavoprotein + Propenoyl-CoA (R04432, EC 1.3.8.1). Catalysed by butyryl-CoA dehydrogenase: QJR73_11470.
  Dimethylamine => 2-(Methylthio)ethanesulfonate. Dimethylamine + Coenzyme M <=> 2-(Methylthio)ethanesulfonate + Methylamine (R09999, EC 2.1.1.247, 2.1.1.249). Catalysed by dimethylamine corrinoid protein: QJR73_09750.
  Oxaloacetate => Phosphoenolpyruvate. ATP + Oxaloacetate <=> ADP + Phosphoenolpyruvate + CO2 (R00341, EC 4.1.1.49). Catalysed by phosphoenolpyruvate carboxykinase (ATP): pckA (QJR73_09550).
  D-Ribose 5-phosphate <=> 5-Phospho-alpha-D-ribose 1-diphosphate. ATP + D-Ribose 5-phosphate <=> AMP + 5-Phospho-alpha-D-ribose 1-diphosphate (R01049, EC 2.7.6.1). Catalysed by ribose-phosphate pyrophosphokinase: QJR73_02345, QJR73_07190.
  Butanoyl-CoA => Crotonoyl-CoA. Butanoyl-CoA + FAD <=> FADH2 + Crotonoyl-CoA (R01175, EC 1.3.8.1). Catalysed by butyryl-CoA dehydrogenase: QJR73_11470.
  (S)-3-Hydroxybutanoyl-CoA <=> Acetoacetyl-CoA. (S)-3-Hydroxybutanoyl-CoA + NADP+ <=> Acetoacetyl-CoA + NADPH + H+ (R01976, EC 1.1.1.157). Catalysed by 3-hydroxybutyryl-CoA dehydrogenase: QJR73_03665, QJR73_11475.
  alpha-D-Glucose 6-phosphate <=> beta-D-Fructose 6-phosphate (R02740, EC 5.3.1.9). Catalysed by glucose-6-phosphate isomerase: QJR73_14365.
  L-Serine => Ammonia + Pyruvate. L-Serine <=> Pyruvate + Ammonia (R00220, EC 4.3.1.17, 4.3.1.19). Catalysed by L-serine dehydratase: sdaAB (QJR73_03655), sdaAA (QJR73_03660); threonine dehydratase: ilvA (QJR73_08010).
  Ammonia => Carbamoyl phosphate. ATP + Ammonia + HCO3- <=> ADP + Carbamoyl phosphate + H2O (R00150, EC 2.7.2.2). Catalysed by carbamate kinase: arcC (QJR73_10755).

The pathway described above: Carbon metabolism - Lachnoanaerobaculum gingivalis
KEGG pathway lgg01200
Class: Pathway map

Carbon metabolism is the most basic aspect of life. This map presents an overall view of central carbon metabolism, where the number of carbons is shown for each compound denoted by a circle, excluding a cofactor (CoA, CoM, THF, or THMPT) that is replaced by an asterisk. The map contains carbon utilization pathways of glycolysis (map00010), pentose phosphate pathway (map00030), and citrate cycle (map00020), and six known carbon fixation pathways (map00710 and map00720) as well as some pathways of methane metabolism (map00680). The six carbon fixation pathways are: (1) reductive pentose phosphate cycle (Calvin cycle) in plants and cyanobacteria that perform oxygenic photosynthesis, (2) reductive citrate cycle in photosynthetic green sulfur bacteria and some chemolithoautotrophs, (3) 3-hydroxypropionate bi-cycle in photosynthetic green nonsulfur bacteria, two variants of 4-hydroxybutyrate pathways in Crenarchaeota called (4) hydroxypropionate-hydroxybutyrate cycle and (5) dicarboxylate-hydroxybutyrate cycle, and (6) reductive acetyl-CoA pathway in methanogenic bacteria.

Modules complete in this genome:
  Cysteine biosynthesis, serine => cysteine (M00021)
  Citrate cycle, first carbon oxidation, oxaloacetate => 2-oxoglutarate (M00010)
  Glycolysis, core module involving three-carbon compounds (M00002)
  PRPP biosynthesis, ribose-5P => PRPP (M00005)
  Glycolysis (Embden-Meyerhof pathway), glucose => pyruvate (M00001)
  Pentose phosphate pathway, non-oxidative phase, fructose-6P => ribose-5P (M00007)
  Phosphate acetyltransferase-acetate kinase pathway, acetyl-CoA => acetate (M00579)
  Pyruvate oxidation, pyruvate => acetyl-CoA (M00307)
